One subsystem of 1262790.0 (lanl/friendlyNets), a genome-scale metabolic model of Clostridium sp. CAG:277: 16 reactions and 12 genes.
The model file names no subsystems; reactions are grouped by the subsystem or pathway that their identifiers have in BiGG, VMH, KEGG or MetaCyc, so a group may be only a fragment of its pathway.

reaction | equation | compartment | EC | gene rule | PMID
N-Ribosylnicotinamide:orthophosphate ribosyltransferase | N-Ribosylnicotinamide + Phosphate <=> H+ + Nicotinamide + Ribose 1-phosphate | cytosol | 2.4.2.1 | CDE69601.1 | -
Nicotinamide amidohydrolase | Nicotinamide + H2O => Niacin + NH3 | cytosol | 3.5.1.19, 3.5.1.4 | CDE69562.1 | -
nicotinic acid mononucleotide pyrophosphorylase | H2O + ATP + PRPP + Niacin => ADP + Phosphate + PPi + H+ + Nicotinate ribonucleotide | cytosol | 2.4.2.11, 6.3.4.21 | CDE69563.1 | -
Nicotinate D-ribonucleotide phosphohydrolase | Nicotinate ribonucleotide + H2O => Nicotinate D-ribonucleoside + Phosphate | cytosol | 3.1.3.5 | CDE68621.1 | -
Nicotinate D-ribonucleoside:orthophosphate ribosyltransferase | Phosphate + Nicotinate D-ribonucleoside <=> H+ + Niacin + Ribose 1-phosphate | cytosol | 2.4.2.1 | CDE69601.1 | -
Nicotinate D-ribonucleotide:diphosphate phosphoribosyltransferase | PPi + Nicotinate ribonucleotide <=> PRPP + Niacin | cytosol | 2.4.2.11 | CDE69563.1 | -
Nicotinate-nucleotide:pyrophosphate phosphoribosyltransferase (carboxylating) | H+ + PRPP + Quinolinate => CO2 + PPi + Nicotinate ribonucleotide | cytosol | 2.4.2.19 | CDE70222.1 | -
Nicotinamide-D-ribonucleotide amidohydrolase | Nicotinamide ribonucleotide + H2O <=> NH3 + Nicotinate ribonucleotide | cytosol | 3.5.1.42 | CDE68176.1 | -
ATP:nicotinamide-nucleotide adenylyltransferase | ATP + Nicotinate ribonucleotide <=> Deamido-NAD + PPi | cytosol | 2.7.7.1, 2.7.7.18 | CDE70089.1 | -
deamido-NAD+:ammonia ligase (AMP-forming) | ATP + NH3 + Deamido-NAD => NAD + PPi + AMP + 2 H+ | cytosol | 6.3.1.5, 6.3.5.1 | CDE69417.1 | -
NAD+ phosphohydrolase | H2O + NAD => AMP + 2 H+ + Nicotinamide ribonucleotide | cytosol | 3.6.1.22, 3.6.1.9 | CDE69665.1 | -
ATP:nicotinamide-nucleotide adenylyltransferase | ATP + Nicotinamide ribonucleotide => NAD + PPi | cytosol | 2.7.7.1, 2.7.7.18 | CDE70089.1 | -
ATP:NAD+ 2'-phosphotransferase | ATP + NAD => NADP + ADP + H+ | cytosol | 2.7.1.23 | CDE70134.1 | -
L-aspartate:oxygen oxidoreductase | O2 + L-Aspartate => H2O2 + H+ + Iminoaspartate | cytosol | 1.4.3.16 | CDE70223.1 | -
glycerone phosphate:iminosuccinate alkyltransferase (cyclizing) | Glycerone-phosphate + Iminoaspartate => Quinolinate + 2 H2O + Phosphate | cytosol | 2.5.1.72 | CDE70221.1 | -
L-aspartate:NADP+ oxidoreductase (deaminating) | NADP + L-Aspartate => NADPH + 2 H+ + Iminoaspartate | cytosol | 1.4.1.21 | - | -

Subsystem: Nicotinate and nicotinamide metabolism